Published model iBT721_fixed: Folate Metabolism
Organism: Lactiplantibacillus plantarum WCFS1
9 reactions and 6 genes.
The model file names no subsystems; reactions are grouped by the subsystem or pathway that their identifiers have in BiGG, VMH, KEGG or MetaCyc, so a group may be only a fragment of its pathway.

reaction | equation | compartment | EC | gene rule | PMID
DHFOR2: dihydrofolate reductase | 7,8-Dihydrofolate + NADP+ <-> Folate + NADPH | cytosol | - | - | -
FTHFCL: 5 formyltetrahydrofolate cyclo ligase | 5_Formyltetrahydrofolate + ATP(4-) -> ADP + 5,10-Methenyltetrahydrofolate + phosphate | cytosol | 6.3.3.2 | lp_1570 | -
MTHFC: methenyltetrahydrofolate cyclohydrolase | H2O + 5,10-Methenyltetrahydrofolate <-> 10-Formyltetrahydrofolate + H+ | cytosol | 1.5.1.15, 3.5.4.9 | lp_1599 | -
MTHFD: methylenetetrahydrofolate dehydrogenase NADP | 5,10-Methylenetetrahydrofolate + NADP+ <-> 5,10-Methenyltetrahydrofolate + NADPH | cytosol | 1.5.1.5 | lp_1599 | -
FTHFL: formate tetrahydrofolate ligase | ATP(4-) + Formate + 5,6,7,8-Tetrahydrofolate -> 10-Formyltetrahydrofolate + ADP + phosphate | cytosol | - | lp_1779 | -
GCALDD: Glycolaldehyde dehydrogenase | Glycolaldehyde + H2O + NAD+ -> Glycolate + 2 H+ + NADH | cytosol | 1.2.1.21 | - | -
HPPK: 2 amino 4 hydroxy 6 hydroxymethyldihydropteridine diphosphokinase | 2-Amino-4-hydroxy-6-hydroxymethyl-7,8-dihydropteridine + ATP(4-) -> 2-Amino-4-hydroxy-6-hydroxymethyl-7,8-dihydropteridine diphosphate + AMP + H+ | cytosol | - | lp_3298 | -
METFR: methylenetetrahydrofolate reductase NADPH2 | 5-Methyltetrahydrofolate + NADP+ <-> 2 H+ + 5,10-Methylenetetrahydrofolate + NADPH | cytosol | - | - | -
THFGLUS: TetrahydrofolateL glutamate gamma ligase ADP forming | ATP(4-) + L-Glutamate + 5,6,7,8-Tetrahydrofolate <-> ADP + H+ + phosphate + Tetrahydrofolyl-[Glu](2) | cytosol | 6.3.2.17 | lp_3296 or lp_2321 | -

Genes: lp_1570, lp_1779, lp_3298, lp_1599, lp_3296, lp_2321